One subsystem of AGORA2 Comamonas testosteroni KF 1, a genome-scale metabolic model of Comamonas testosteroni KF 1, version 2.01: 8 reactions and 7 genes.

1. 2-Aminoadipate Transaminase, Irreversible, EC 2.6.1.39
   L-2-aminoadipate(1-) + 2-Oxoglutarate <-> 2-oxoadipate(2-) + L-glutamate  (cytosol)
   Genes: CTESDRAFT_RS23390

2. N6-(L-1,3-Dicarboxypropyl)-L-lysine:NAD+ oxidoreductase
   H2O + NAD+ + L-saccharopinate(1-) <-> L-allysine + L-glutamate + H+ + NADH  (cytosol)
   Genes: CTESDRAFT_RS09220

3. L-2-Amino-6-oxopimelate conversion to 2,3,4,5-Tetrahydrodipicolinate (spontaneous)
   L-2-Amino-6-oxopimelate -> H2O + H+ + 2,3,4,5-Tetrahydrodipicolinate  (cytosol)

4. tetrahydrodipicolinate succinylase, EC 2.3.1.117
   H2O + Succinyl-CoA + 2,3,4,5-Tetrahydrodipicolinate -> CoA + N-Succinyl-2-L-amino-6-oxoheptanedioate  (cytosol)
   Genes: CTESDRAFT_RS11275

5. succinyl-diaminopimelate desuccinylase, EC 3.5.1.18
   H2O + N-Succinyl-LL-2,6-diaminoheptanedioate -> LL-2,6-Diaminoheptanedioate + Succinate  (cytosol)
   Genes: CTESDRAFT_RS11265

6. diaminopimelate epimerase, EC 5.1.1.7
   LL-2,6-Diaminoheptanedioate <-> meso-2,6-Diaminoheptanedioate  (cytosol)
   Genes: CTESDRAFT_RS02280

7. diaminopimelate decarboxylase, EC 4.1.1.20
   meso-2,6-Diaminoheptanedioate + H+ -> CO2 + L-lysine  (cytosol)
   Genes: CTESDRAFT_RS03535

8. lysine decarboxylase, EC 4.1.1.18
   H+ + L-lysine -> 1,5-Diaminopentane + CO2  (cytosol)
   Genes: CTESDRAFT_RS15290

Subsystem: Lysine metabolism